Path2Models BMID000000141605: Inositol phosphate metabolism
Organism: Fervidobacterium nodosum (strain ATCC 35602 / DSM 5306 / Rt17-B1)
1 reaction and 2 genes.
The model assigns no subsystems; reactions are grouped by the KEGG pathway of their KEGG reaction, so a group may be only a fragment of its pathway. Arrows are two-way because the pipeline did not curate directions.

reaction | equation | compartment | EC | gene rule | PMID
D-glyceraldehyde-3-phosphate aldose-ketose-isomerase | glycerone phosphate ⇌ D-glyceraldehyde 3-phosphate | intracellular | 5.3.1.1 | Fnod_0738 or MetaCyc_GC5M_752_MONOMER | -